Glycerophospholipid metabolism in The Consensus Genome-Scale Metabolic Model of Yeast (part 1 of 5)
Subsystem of yHMPu5000034710_Kluyveromyces_dobzhanskii (Yeast-Species-GEMs, models), a genome-scale metabolic model of The Consensus Genome-Scale Metabolic Model of Yeast. It holds 572 reactions and 40 genes.

1. ethanolamine kinase (r_0368), EC 2.7.1.32, 2.7.1.82
   ATP + ethanolamine => ADP + H+ + O-phosphoethanolamine  (cytoplasm)
   Genes: CKI1 [A0A0A8L505_9SACH]
   KEGG R01468; MetaNetX MNXR97969

2. phosphoethanolamine cytidyltransferase (r_0885), EC 2.7.7.14
   CTP + H+ + O-phosphoethanolamine => CDP-ethanolamine + diphosphate  (cytoplasm)
   Genes: ECT1 [A0A0A8L2U8_9SACH]
   KEGG R02038; MetaNetX MNXR102498

3. glycerol-3-phosphate dehydrogenase (NAD) (r_0491), EC 1.1.1.8
   dihydroxyacetone phosphate + H+ + NADH => glycerol 3-phosphate + NAD  (cytoplasm)
   Genes: GPD1 [YDL022W] or GPD2 [A0A0A8L3Z2_9SACH]
   KEGG R00842; MetaNetX MNXR99876

4. glycerophosphodiester phosphodiesterase (glycerophosphocholine) (r_0497), EC 3.1.4.46
   H2O + sn-glycero-3-phosphocholine => choline + glycerol 3-phosphate + H+  (cytoplasm)
   Genes: GDE1 [A0A0A8LAF9_9SACH]
   KEGG R01030; MetaNetX MNXR100410

5. choline kinase (r_0273), EC 2.7.1.32
   ATP + choline => ADP + choline phosphate + H+  (cytoplasm)
   Genes: CKI1 [A0A0A8L505_9SACH]
   KEGG R01021; MetaNetX MNXR96702

6. choline phosphate cytididyltransferase (r_0274), EC 2.7.7.15
   choline phosphate + CTP + H+ => CDP-choline + diphosphate  (cytoplasm)
   Genes: PCT1 [A0A0A8L7H3_9SACH]
   KEGG R01890; MetaNetX MNXR96686

7. glycerol-3-phosphate acyltransferase (16:0), ER membrane (r_2308), EC 2.3.1.15, 2.3.1.42
   palmitoyl-CoA + glycerol 3-phosphate => coenzyme A + 1-acyl-sn-glycerol 3-phosphate (16:0)  (endoplasmic reticulum membrane)
   Genes: SCT1 [A0A0A8L4Z5_9SACH] or GPT2 [YKR067W]

8. 1-acyl-sn-glycerol-3-phosphate acyltransferase (1-16:0, 2-16:1), ER membrane (r_2332), EC 2.3.1.23, 2.3.1.51
   palmitoleoyl-CoA(4-) + 1-acyl-sn-glycerol 3-phosphate (16:0) => coenzyme A + phosphatidate (1-16:0, 2-16:1)  (endoplasmic reticulum membrane)
   Genes: ALE1 [A0A0A8LDD9_9SACH]

9. PA phosphatase (1-16:0, 2-16:1), ER membrane (r_2344), EC 3.1.3.4
   H2O + phosphatidate (1-16:0, 2-16:1) => phosphate + diglyceride (1-16:0, 2-16:1)  (endoplasmic reticulum membrane)
   Genes: PAH1 [A0A0A8L657_9SACH]

10. DAG kinase (1-16:0, 2-16:1), ER membrane (r_2512), EC 2.7.1.174
   diglyceride (1-16:0, 2-16:1) + CTP => H+ + phosphatidate (1-16:0, 2-16:1) + CDP  (endoplasmic reticulum membrane)
   Genes: DGK1 [A0A0A8LC96_9SACH]

11. CDP-diacylglycerol synthase (1-16:0, 2-16:1), ER membrane (r_2432), EC 2.7.7.41
   H+ + phosphatidate (1-16:0, 2-16:1) + CTP <=> diphosphate + CDP-diacylglycerol (1-16:0, 2-16:1)  (endoplasmic reticulum membrane)
   Genes: CDS1 [A0A0A8LC08_9SACH]

12. PS synthase (1-16:0, 2-16:1), ER membrane (r_2446), EC 2.7.8.8
   CDP-diacylglycerol (1-16:0, 2-16:1) + L-serine => H+ + CMP + phosphatidyl-L-serine (1-16:0, 2-16:1)  (endoplasmic reticulum membrane)
   Genes: CHO1 [A0A0A8LA81_9SACH]

13. PI synthase (1-16:0, 2-16:1), ER membrane (r_2454), EC 2.7.8.11
   CDP-diacylglycerol (1-16:0, 2-16:1) + myo-inositol => H+ + CMP + 1-phosphatidyl-1D-myo-inositol (1-16:0, 2-16:1)  (endoplasmic reticulum membrane)
   Genes: PIS1 [A0A0A8L725_9SACH]

14. ethanolaminephosphotransferase (1-16:0, 2-16:1), ER membrane (r_2520), EC 2.7.8.1, 2.7.8.2
   diglyceride (1-16:0, 2-16:1) + CDP-ethanolamine => H+ + CMP + phosphatidylethanolamine (1-16:0, 2-16:1)  (endoplasmic reticulum membrane)
   Genes: EPT1 [YHR123W]

15. PE methyltransferase (1-16:0, 2-16:1), ER membrane (r_2488), EC 2.1.1.17, 2.1.1.71
   phosphatidylethanolamine (1-16:0, 2-16:1) + S-adenosyl-L-methionine => H+ + S-adenosyl-L-homocysteine + phosphatidyl-N-methylethanolamine (1-16:0, 2-16:1)  (endoplasmic reticulum membrane)
   Genes: CHO2 [A0A0A8LDB3_9SACH] or OPI3 [A0A0A8LCM1_9SACH]

16. phosphatidyl-N-methylethanolamine methyltransferase (1-16:0, 2-16:1), ER membrane (r_2496), EC 2.1.1.17, 2.1.1.71
   S-adenosyl-L-methionine + phosphatidyl-N-methylethanolamine (1-16:0, 2-16:1) => H+ + S-adenosyl-L-homocysteine + phosphatidyl-N,N-dimethylethanolamine (1-16:0, 2-16:1)  (endoplasmic reticulum membrane)
   Genes: OPI3 [A0A0A8LCM1_9SACH]

17. phosphatidyl-N,N-dimethylethanolamine methyltransferase (1-16:0, 2-16:1), ER membrane (r_2504), EC 2.1.1.17, 2.1.1.71
   S-adenosyl-L-methionine + phosphatidyl-N,N-dimethylethanolamine (1-16:0, 2-16:1) => H+ + S-adenosyl-L-homocysteine + phosphatidylcholine (1-16:0, 2-16:1)  (endoplasmic reticulum membrane)
   Genes: OPI3 [A0A0A8LCM1_9SACH]

18. PC phospholipase B (1-16:0, 2-16:1), ER membrane (r_3022), EC 3.1.1.5
   H2O + phosphatidylcholine (1-16:0, 2-16:1) => H+ + palmitoleate + 1-acylglycerophosphocholine (16:0)  (endoplasmic reticulum membrane)
   Genes: NTE1 [A0A0A8L0A3_9SACH]

19. LPC phospholipase B (16:0), ER membrane (r_3030), EC 3.1.1.5
   H2O + 1-acylglycerophosphocholine (16:0) => H+ + palmitate + sn-glycero-3-phosphocholine  (endoplasmic reticulum membrane)
   Genes: NTE1 [A0A0A8L0A3_9SACH]

20. cholinephosphotransferase (1-16:0, 2-16:1), ER membrane (r_2528), EC 2.7.8.1, 2.7.8.2
   diglyceride (1-16:0, 2-16:1) + CDP-choline => H+ + CMP + phosphatidylcholine (1-16:0, 2-16:1)  (endoplasmic reticulum membrane)
   Genes: EPT1 [YHR123W] or CPT1 [A0A0A8LDR5_9SACH]

21. 1-acyl-sn-glycerol-3-phosphate acyltransferase (1-16:0, 2-18:1), ER membrane (r_2333), EC 2.3.1.23, 2.3.1.51
   oleoyl-CoA + 1-acyl-sn-glycerol 3-phosphate (16:0) => coenzyme A + phosphatidate (1-16:0, 2-18:1)  (endoplasmic reticulum membrane)
   Genes: SLC1 [A0A0A8L7D0_9SACH] or ALE1 [A0A0A8LDD9_9SACH]

22. PA phosphatase (1-16:0, 2-18:1), ER membrane (r_2345), EC 3.1.3.4
   H2O + phosphatidate (1-16:0, 2-18:1) => phosphate + diglyceride (1-16:0, 2-18:1)  (endoplasmic reticulum membrane)
   Genes: PAH1 [A0A0A8L657_9SACH]

23. DAG kinase (1-16:0, 2-18:1), ER membrane (r_2516), EC 2.7.1.174
   diglyceride (1-16:0, 2-18:1) + CTP => H+ + phosphatidate (1-16:0, 2-18:1) + CDP  (endoplasmic reticulum membrane)
   Genes: DGK1 [A0A0A8LC96_9SACH]

24. CDP-diacylglycerol synthase (1-16:0, 2-18:1), ER membrane (r_2436), EC 2.7.7.41
   H+ + phosphatidate (1-16:0, 2-18:1) + CTP <=> diphosphate + CDP-diacylglycerol (1-16:0, 2-18:1)  (endoplasmic reticulum membrane)
   Genes: CDS1 [A0A0A8LC08_9SACH]

25. PS synthase (1-16:0, 2-18:1), ER membrane (r_2450), EC 2.7.8.8
   CDP-diacylglycerol (1-16:0, 2-18:1) + L-serine => H+ + CMP + phosphatidyl-L-serine (1-16:0, 2-18:1)  (endoplasmic reticulum membrane)
   Genes: CHO1 [A0A0A8LA81_9SACH]

26. PI synthase (1-16:0, 2-18:1), ER membrane (r_2458), EC 2.7.8.11
   CDP-diacylglycerol (1-16:0, 2-18:1) + myo-inositol => H+ + CMP + 1-phosphatidyl-1D-myo-inositol (1-16:0, 2-18:1)  (endoplasmic reticulum membrane)
   Genes: PIS1 [A0A0A8L725_9SACH]

27. ethanolaminephosphotransferase (1-16:0, 2-18:1), ER membrane (r_2524), EC 2.7.8.1, 2.7.8.2
   diglyceride (1-16:0, 2-18:1) + CDP-ethanolamine => H+ + CMP + phosphatidylethanolamine (1-16:0, 2-18:1)  (endoplasmic reticulum membrane)
   Genes: EPT1 [YHR123W]

28. PE methyltransferase (1-16:0, 2-18:1), ER membrane (r_2492), EC 2.1.1.17, 2.1.1.71
   S-adenosyl-L-methionine + phosphatidylethanolamine (1-16:0, 2-18:1) => H+ + S-adenosyl-L-homocysteine + phosphatidyl-N-methylethanolamine (1-16:0, 2-18:1)  (endoplasmic reticulum membrane)
   Genes: CHO2 [A0A0A8LDB3_9SACH] or OPI3 [A0A0A8LCM1_9SACH]

29. phosphatidyl-N-methylethanolamine methyltransferase (1-16:0, 2-18:1), ER membrane (r_2500), EC 2.1.1.17, 2.1.1.71
   S-adenosyl-L-methionine + phosphatidyl-N-methylethanolamine (1-16:0, 2-18:1) => H+ + S-adenosyl-L-homocysteine + phosphatidyl-N,N-dimethylethanolamine (1-16:0, 2-18:1)  (endoplasmic reticulum membrane)
   Genes: OPI3 [A0A0A8LCM1_9SACH]

30. phosphatidyl-N,N-dimethylethanolamine methyltransferase (1-16:0, 2-18:1), ER membrane (r_2508), EC 2.1.1.17, 2.1.1.71
   S-adenosyl-L-methionine + phosphatidyl-N,N-dimethylethanolamine (1-16:0, 2-18:1) => H+ + S-adenosyl-L-homocysteine + phosphatidylcholine (1-16:0, 2-18:1)  (endoplasmic reticulum membrane)
   Genes: OPI3 [A0A0A8LCM1_9SACH]

31. PC phospholipase B (1-16:0, 2-18:1), ER membrane (r_3026), EC 3.1.1.5
   H2O + phosphatidylcholine (1-16:0, 2-18:1) => H+ + oleate + 1-acylglycerophosphocholine (16:0)  (endoplasmic reticulum membrane)
   Genes: NTE1 [A0A0A8L0A3_9SACH]

32. cholinephosphotransferase (1-16:0, 2-18:1), ER membrane (r_2532), EC 2.7.8.1, 2.7.8.2
   diglyceride (1-16:0, 2-18:1) + CDP-choline => H+ + CMP + phosphatidylcholine (1-16:0, 2-18:1)  (endoplasmic reticulum membrane)
   Genes: EPT1 [YHR123W] or CPT1 [A0A0A8LDR5_9SACH]

33. glycerol-3-phosphate acyltransferase (16:1), ER membrane (r_2309), EC 2.3.1.15, 2.3.1.42
   palmitoleoyl-CoA(4-) + glycerol 3-phosphate => coenzyme A + 1-acyl-sn-glycerol 3-phosphate (16:1)  (endoplasmic reticulum membrane)
   Genes: SCT1 [A0A0A8L4Z5_9SACH] or GPT2 [YKR067W]

34. 1-acyl-sn-glycerol-3-phosphate acyltransferase (1-16:1, 2-16:1), ER membrane (r_2334), EC 2.3.1.23, 2.3.1.51
   palmitoleoyl-CoA(4-) + 1-acyl-sn-glycerol 3-phosphate (16:1) => coenzyme A + phosphatidate (1-16:1, 2-16:1)  (endoplasmic reticulum membrane)
   Genes: ALE1 [A0A0A8LDD9_9SACH]

35. PA phosphatase (1-16:1, 2-16:1), ER membrane (r_2346), EC 3.1.3.4
   H2O + phosphatidate (1-16:1, 2-16:1) => phosphate + diglyceride (1-16:1, 2-16:1)  (endoplasmic reticulum membrane)
   Genes: PAH1 [A0A0A8L657_9SACH]

36. DAG kinase (1-16:1, 2-16:1), ER membrane (r_2513), EC 2.7.1.174
   diglyceride (1-16:1, 2-16:1) + CTP => H+ + phosphatidate (1-16:1, 2-16:1) + CDP  (endoplasmic reticulum membrane)
   Genes: DGK1 [A0A0A8LC96_9SACH]

37. CDP-diacylglycerol synthase (1-16:1, 2-16:1), ER membrane (r_2433), EC 2.7.7.41
   H+ + phosphatidate (1-16:1, 2-16:1) + CTP <=> diphosphate + CDP-diacylglycerol (1-16:1, 2-16:1)  (endoplasmic reticulum membrane)
   Genes: CDS1 [A0A0A8LC08_9SACH]

38. PS synthase (1-16:1, 2-16:1), ER membrane (r_2447), EC 2.7.8.8
   CDP-diacylglycerol (1-16:1, 2-16:1) + L-serine => H+ + CMP + phosphatidyl-L-serine (1-16:1, 2-16:1)  (endoplasmic reticulum membrane)
   Genes: CHO1 [A0A0A8LA81_9SACH]

39. PI synthase (1-16:1, 2-16:1), ER membrane (r_2455), EC 2.7.8.11
   CDP-diacylglycerol (1-16:1, 2-16:1) + myo-inositol => H+ + CMP + 1-phosphatidyl-1D-myo-inositol (1-16:1, 2-16:1)  (endoplasmic reticulum membrane)
   Genes: PIS1 [A0A0A8L725_9SACH]

40. ethanolaminephosphotransferase (1-16:1, 2-16:1), ER membrane (r_2521), EC 2.7.8.1, 2.7.8.2
   diglyceride (1-16:1, 2-16:1) + CDP-ethanolamine => H+ + CMP + phosphatidylethanolamine (1-16:1, 2-16:1)  (endoplasmic reticulum membrane)
   Genes: EPT1 [YHR123W]

41. PE methyltransferase (1-16:1, 2-16:1), ER membrane (r_2489), EC 2.1.1.17, 2.1.1.71
   S-adenosyl-L-methionine + phosphatidylethanolamine (1-16:1, 2-16:1) => H+ + S-adenosyl-L-homocysteine + phosphatidyl-N-methylethanolamine (1-16:1, 2-16:1)  (endoplasmic reticulum membrane)
   Genes: CHO2 [A0A0A8LDB3_9SACH] or OPI3 [A0A0A8LCM1_9SACH]

42. phosphatidyl-N-methylethanolamine methyltransferase (1-16:1, 2-16:1), ER membrane (r_2497), EC 2.1.1.17, 2.1.1.71
   S-adenosyl-L-methionine + phosphatidyl-N-methylethanolamine (1-16:1, 2-16:1) => H+ + S-adenosyl-L-homocysteine + phosphatidyl-N,N-dimethylethanolamine (1-16:1, 2-16:1)  (endoplasmic reticulum membrane)
   Genes: OPI3 [A0A0A8LCM1_9SACH]

43. phosphatidyl-N,N-dimethylethanolamine methyltransferase (1-16:1, 2-16:1), ER membrane (r_2505), EC 2.1.1.17, 2.1.1.71
   S-adenosyl-L-methionine + phosphatidyl-N,N-dimethylethanolamine (1-16:1, 2-16:1) => H+ + S-adenosyl-L-homocysteine + phosphatidylcholine (1-16:1, 2-16:1)  (endoplasmic reticulum membrane)
   Genes: OPI3 [A0A0A8LCM1_9SACH]

44. PC phospholipase B (1-16:1, 2-16:1), ER membrane (r_3023), EC 3.1.1.5
   H2O + phosphatidylcholine (1-16:1, 2-16:1) => H+ + palmitoleate + 1-acylglycerophosphocholine (16:1)  (endoplasmic reticulum membrane)
   Genes: NTE1 [A0A0A8L0A3_9SACH]

45. LPC phospholipase B (16:1), ER membrane (r_3031), EC 3.1.1.5
   H2O + 1-acylglycerophosphocholine (16:1) => H+ + palmitoleate + sn-glycero-3-phosphocholine  (endoplasmic reticulum membrane)
   Genes: NTE1 [A0A0A8L0A3_9SACH]

46. cholinephosphotransferase (1-16:1, 2-16:1), ER membrane (r_2529), EC 2.7.8.1, 2.7.8.2
   diglyceride (1-16:1, 2-16:1) + CDP-choline => H+ + CMP + phosphatidylcholine (1-16:1, 2-16:1)  (endoplasmic reticulum membrane)
   Genes: EPT1 [YHR123W] or CPT1 [A0A0A8LDR5_9SACH]

47. 1-acyl-sn-glycerol-3-phosphate acyltransferase (1-16:1, 2-18:1), ER membrane (r_2335), EC 2.3.1.23, 2.3.1.51
   oleoyl-CoA + 1-acyl-sn-glycerol 3-phosphate (16:1) => coenzyme A + phosphatidate (1-16:1, 2-18:1)  (endoplasmic reticulum membrane)
   Genes: SLC1 [A0A0A8L7D0_9SACH] or ALE1 [A0A0A8LDD9_9SACH]

48. PA phosphatase (1-16:1, 2-18:1), ER membrane (r_2347), EC 3.1.3.4
   H2O + phosphatidate (1-16:1, 2-18:1) => phosphate + diglyceride (1-16:1, 2-18:1)  (endoplasmic reticulum membrane)
   Genes: PAH1 [A0A0A8L657_9SACH]

49. DAG kinase (1-16:1, 2-18:1), ER membrane (r_2517), EC 2.7.1.174
   diglyceride (1-16:1, 2-18:1) + CTP => H+ + phosphatidate (1-16:1, 2-18:1) + CDP  (endoplasmic reticulum membrane)
   Genes: DGK1 [A0A0A8LC96_9SACH]

50. CDP-diacylglycerol synthase (1-16:1, 2-18:1), ER membrane (r_2437), EC 2.7.7.41
   H+ + phosphatidate (1-16:1, 2-18:1) + CTP <=> diphosphate + CDP-diacylglycerol (1-16:1, 2-18:1)  (endoplasmic reticulum membrane)
   Genes: CDS1 [A0A0A8LC08_9SACH]

51. PS synthase (1-16:1, 2-18:1), ER membrane (r_2451), EC 2.7.8.8
   CDP-diacylglycerol (1-16:1, 2-18:1) + L-serine => H+ + CMP + phosphatidyl-L-serine (1-16:1, 2-18:1)  (endoplasmic reticulum membrane)
   Genes: CHO1 [A0A0A8LA81_9SACH]

52. PI synthase (1-16:1, 2-18:1), ER membrane (r_2459), EC 2.7.8.11
   CDP-diacylglycerol (1-16:1, 2-18:1) + myo-inositol => H+ + CMP + 1-phosphatidyl-1D-myo-inositol (1-16:1, 2-18:1)  (endoplasmic reticulum membrane)
   Genes: PIS1 [A0A0A8L725_9SACH]

53. ethanolaminephosphotransferase (1-16:1, 2-18:1), ER membrane (r_2525), EC 2.7.8.1, 2.7.8.2
   diglyceride (1-16:1, 2-18:1) + CDP-ethanolamine => H+ + CMP + phosphatidylethanolamine (1-16:1, 2-18:1)  (endoplasmic reticulum membrane)
   Genes: EPT1 [YHR123W]

54. PE methyltransferase (1-16:1, 2-18:1), ER membrane (r_2493), EC 2.1.1.17, 2.1.1.71
   S-adenosyl-L-methionine + phosphatidylethanolamine (1-16:1, 2-18:1) => H+ + S-adenosyl-L-homocysteine + phosphatidyl-N-methylethanolamine (1-16:1, 2-18:1)  (endoplasmic reticulum membrane)
   Genes: CHO2 [A0A0A8LDB3_9SACH] or OPI3 [A0A0A8LCM1_9SACH]

55. phosphatidyl-N-methylethanolamine methyltransferase (1-16:1, 2-18:1), ER membrane (r_2501), EC 2.1.1.17, 2.1.1.71
   S-adenosyl-L-methionine + phosphatidyl-N-methylethanolamine (1-16:1, 2-18:1) => H+ + S-adenosyl-L-homocysteine + phosphatidyl-N,N-dimethylethanolamine (1-16:1, 2-18:1)  (endoplasmic reticulum membrane)
   Genes: OPI3 [A0A0A8LCM1_9SACH]

56. phosphatidyl-N,N-dimethylethanolamine methyltransferase (1-16:1, 2-18:1), ER membrane (r_2509), EC 2.1.1.17, 2.1.1.71
   S-adenosyl-L-methionine + phosphatidyl-N,N-dimethylethanolamine (1-16:1, 2-18:1) => H+ + S-adenosyl-L-homocysteine + phosphatidylcholine (1-16:1, 2-18:1)  (endoplasmic reticulum membrane)
   Genes: OPI3 [A0A0A8LCM1_9SACH]

57. PC phospholipase B (1-16:1, 2-18:1), ER membrane (r_3027), EC 3.1.1.5
   H2O + phosphatidylcholine (1-16:1, 2-18:1) => H+ + oleate + 1-acylglycerophosphocholine (16:1)  (endoplasmic reticulum membrane)
   Genes: NTE1 [A0A0A8L0A3_9SACH]

58. cholinephosphotransferase (1-16:1, 2-18:1), ER membrane (r_2533), EC 2.7.8.1, 2.7.8.2
   diglyceride (1-16:1, 2-18:1) + CDP-choline => H+ + CMP + phosphatidylcholine (1-16:1, 2-18:1)  (endoplasmic reticulum membrane)
   Genes: EPT1 [YHR123W] or CPT1 [A0A0A8LDR5_9SACH]

59. glycerol-3-phosphate acyltransferase (18:0), ER membrane (r_2310), EC 2.3.1.15, 2.3.1.42
   stearoyl-CoA + glycerol 3-phosphate => coenzyme A + 1-acyl-sn-glycerol 3-phosphate (18:0)  (endoplasmic reticulum membrane)
   Genes: GPT2 [YKR067W]

60. 1-acyl-sn-glycerol-3-phosphate acyltransferase (1-18:0, 2-16:1), ER membrane (r_2336), EC 2.3.1.23, 2.3.1.51
   palmitoleoyl-CoA(4-) + 1-acyl-sn-glycerol 3-phosphate (18:0) => coenzyme A + phosphatidate (1-18:0, 2-16:1)  (endoplasmic reticulum membrane)
   Genes: ALE1 [A0A0A8LDD9_9SACH]

61. PA phosphatase (1-18:0, 2-16:1), ER membrane (r_2348), EC 3.1.3.4
   H2O + phosphatidate (1-18:0, 2-16:1) => phosphate + diglyceride (1-18:0, 2-16:1)  (endoplasmic reticulum membrane)
   Genes: PAH1 [A0A0A8L657_9SACH]

62. DAG kinase (1-18:0, 2-16:1), ER membrane (r_2514), EC 2.7.1.174
   diglyceride (1-18:0, 2-16:1) + CTP => H+ + phosphatidate (1-18:0, 2-16:1) + CDP  (endoplasmic reticulum membrane)
   Genes: DGK1 [A0A0A8LC96_9SACH]

63. CDP-diacylglycerol synthase (1-18:0, 2-16:1), ER membrane (r_2434), EC 2.7.7.41
   H+ + phosphatidate (1-18:0, 2-16:1) + CTP <=> diphosphate + CDP-diacylglycerol (1-18:0, 2-16:1)  (endoplasmic reticulum membrane)
   Genes: CDS1 [A0A0A8LC08_9SACH]

64. PS synthase (1-18:0, 2-16:1), ER membrane (r_2448), EC 2.7.8.8
   CDP-diacylglycerol (1-18:0, 2-16:1) + L-serine => H+ + CMP + phosphatidyl-L-serine (1-18:0, 2-16:1)  (endoplasmic reticulum membrane)
   Genes: CHO1 [A0A0A8LA81_9SACH]

65. PI synthase (1-18:0, 2-16:1), ER membrane (r_2456), EC 2.7.8.11
   CDP-diacylglycerol (1-18:0, 2-16:1) + myo-inositol => H+ + CMP + 1-phosphatidyl-1D-myo-inositol (1-18:0, 2-16:1)  (endoplasmic reticulum membrane)
   Genes: PIS1 [A0A0A8L725_9SACH]

66. ethanolaminephosphotransferase (1-18:0, 2-16:1), ER membrane (r_2522), EC 2.7.8.1, 2.7.8.2
   diglyceride (1-18:0, 2-16:1) + CDP-ethanolamine => H+ + CMP + phosphatidylethanolamine (1-18:0, 2-16:1)  (endoplasmic reticulum membrane)
   Genes: EPT1 [YHR123W]

67. PE methyltransferase (1-18:0, 2-16:1), ER membrane (r_2490), EC 2.1.1.17, 2.1.1.71
   S-adenosyl-L-methionine + phosphatidylethanolamine (1-18:0, 2-16:1) => H+ + S-adenosyl-L-homocysteine + phosphatidyl-N-methylethanolamine (1-18:0, 2-16:1)  (endoplasmic reticulum membrane)
   Genes: CHO2 [A0A0A8LDB3_9SACH] or OPI3 [A0A0A8LCM1_9SACH]

68. phosphatidyl-N-methylethanolamine methyltransferase (1-18:0, 2-16:1), ER membrane (r_2498), EC 2.1.1.17, 2.1.1.71
   S-adenosyl-L-methionine + phosphatidyl-N-methylethanolamine (1-18:0, 2-16:1) => H+ + S-adenosyl-L-homocysteine + phosphatidyl-N,N-dimethylethanolamine (1-18:0, 2-16:1)  (endoplasmic reticulum membrane)
   Genes: OPI3 [A0A0A8LCM1_9SACH]

69. phosphatidyl-N,N-dimethylethanolamine methyltransferase (1-18:0, 2-16:1), ER membrane (r_2506), EC 2.1.1.17, 2.1.1.71
   S-adenosyl-L-methionine + phosphatidyl-N,N-dimethylethanolamine (1-18:0, 2-16:1) => H+ + S-adenosyl-L-homocysteine + phosphatidylcholine (1-18:0, 2-16:1)  (endoplasmic reticulum membrane)
   Genes: OPI3 [A0A0A8LCM1_9SACH]

70. PC phospholipase B (1-18:0, 2-16:1), ER membrane (r_3024), EC 3.1.1.5
   H2O + phosphatidylcholine (1-18:0, 2-16:1) => H+ + palmitoleate + 1-acylglycerophosphocholine (18:0)  (endoplasmic reticulum membrane)
   Genes: NTE1 [A0A0A8L0A3_9SACH]

71. LPC phospholipase B (18:0), ER membrane (r_3032), EC 3.1.1.5
   H2O + 1-acylglycerophosphocholine (18:0) => H+ + stearate + sn-glycero-3-phosphocholine  (endoplasmic reticulum membrane)
   Genes: NTE1 [A0A0A8L0A3_9SACH]

72. cholinephosphotransferase (1-18:0, 2-16:1), ER membrane (r_2530), EC 2.7.8.1, 2.7.8.2
   diglyceride (1-18:0, 2-16:1) + CDP-choline => H+ + CMP + phosphatidylcholine (1-18:0, 2-16:1)  (endoplasmic reticulum membrane)
   Genes: EPT1 [YHR123W] or CPT1 [A0A0A8LDR5_9SACH]

73. 1-acyl-sn-glycerol-3-phosphate acyltransferase (1-18:0, 2-18:1), ER membrane (r_2337), EC 2.3.1.23, 2.3.1.51
   oleoyl-CoA + 1-acyl-sn-glycerol 3-phosphate (18:0) => coenzyme A + phosphatidate (1-18:0, 2-18:1)  (endoplasmic reticulum membrane)
   Genes: SLC1 [A0A0A8L7D0_9SACH] or ALE1 [A0A0A8LDD9_9SACH]

74. PA phosphatase (1-18:0, 2-18:1), ER membrane (r_2349), EC 3.1.3.4
   H2O + phosphatidate (1-18:0, 2-18:1) => phosphate + diglyceride (1-18:0, 2-18:1)  (endoplasmic reticulum membrane)
   Genes: PAH1 [A0A0A8L657_9SACH]

75. DAG kinase (1-18:0, 2-18:1), ER membrane (r_2518), EC 2.7.1.174
   diglyceride (1-18:0, 2-18:1) + CTP => H+ + phosphatidate (1-18:0, 2-18:1) + CDP  (endoplasmic reticulum membrane)
   Genes: DGK1 [A0A0A8LC96_9SACH]

76. CDP-diacylglycerol synthase (1-18:0, 2-18:1), ER membrane (r_2438), EC 2.7.7.41
   H+ + phosphatidate (1-18:0, 2-18:1) + CTP <=> diphosphate + CDP-diacylglycerol (1-18:0, 2-18:1)  (endoplasmic reticulum membrane)
   Genes: CDS1 [A0A0A8LC08_9SACH]

77. PS synthase (1-18:0, 2-18:1), ER membrane (r_2452), EC 2.7.8.8
   CDP-diacylglycerol (1-18:0, 2-18:1) + L-serine => H+ + CMP + phosphatidyl-L-serine (1-18:0, 2-18:1)  (endoplasmic reticulum membrane)
   Genes: CHO1 [A0A0A8LA81_9SACH]

78. PI synthase (1-18:0, 2-18:1), ER membrane (r_2460), EC 2.7.8.11
   CDP-diacylglycerol (1-18:0, 2-18:1) + myo-inositol => H+ + CMP + 1-phosphatidyl-1D-myo-inositol (1-18:0, 2-18:1)  (endoplasmic reticulum membrane)
   Genes: PIS1 [A0A0A8L725_9SACH]

79. ethanolaminephosphotransferase (1-18:0, 2-18:1), ER membrane (r_2526), EC 2.7.8.1, 2.7.8.2
   diglyceride (1-18:0, 2-18:1) + CDP-ethanolamine => H+ + CMP + phosphatidylethanolamine (1-18:0, 2-18:1)  (endoplasmic reticulum membrane)
   Genes: EPT1 [YHR123W]

80. PE methyltransferase (1-18:0, 2-18:1), ER membrane (r_2494), EC 2.1.1.17, 2.1.1.71
   S-adenosyl-L-methionine + phosphatidylethanolamine (1-18:0, 2-18:1) => H+ + S-adenosyl-L-homocysteine + phosphatidyl-N-methylethanolamine (1-18:0, 2-18:1)  (endoplasmic reticulum membrane)
   Genes: CHO2 [A0A0A8LDB3_9SACH] or OPI3 [A0A0A8LCM1_9SACH]

81. phosphatidyl-N-methylethanolamine methyltransferase (1-18:0, 2-18:1), ER membrane (r_2502), EC 2.1.1.17, 2.1.1.71
   S-adenosyl-L-methionine + phosphatidyl-N-methylethanolamine (1-18:0, 2-18:1) => H+ + S-adenosyl-L-homocysteine + phosphatidyl-N,N-dimethylethanolamine (1-18:0, 2-18:1)  (endoplasmic reticulum membrane)
   Genes: OPI3 [A0A0A8LCM1_9SACH]

82. phosphatidyl-N,N-dimethylethanolamine methyltransferase (1-18:0, 2-18:1), ER membrane (r_2510), EC 2.1.1.17, 2.1.1.71
   S-adenosyl-L-methionine + phosphatidyl-N,N-dimethylethanolamine (1-18:0, 2-18:1) => H+ + S-adenosyl-L-homocysteine + phosphatidylcholine (1-18:0, 2-18:1)  (endoplasmic reticulum membrane)
   Genes: OPI3 [A0A0A8LCM1_9SACH]

83. PC phospholipase B (1-18:0, 2-18:1), ER membrane (r_3028), EC 3.1.1.5
   H2O + phosphatidylcholine (1-18:0, 2-18:1) => H+ + oleate + 1-acylglycerophosphocholine (18:0)  (endoplasmic reticulum membrane)
   Genes: NTE1 [A0A0A8L0A3_9SACH]

84. cholinephosphotransferase (1-18:0, 2-18:1), ER membrane (r_2534), EC 2.7.8.1, 2.7.8.2
   diglyceride (1-18:0, 2-18:1) + CDP-choline => H+ + CMP + phosphatidylcholine (1-18:0, 2-18:1)  (endoplasmic reticulum membrane)
   Genes: EPT1 [YHR123W] or CPT1 [A0A0A8LDR5_9SACH]

85. glycerol-3-phosphate acyltransferase (18:1), ER membrane (r_2311), EC 2.3.1.15, 2.3.1.42
   oleoyl-CoA + glycerol 3-phosphate => coenzyme A + 1-acyl-sn-glycerol 3-phosphate (18:1)  (endoplasmic reticulum membrane)
   Genes: GPT2 [YKR067W]

86. 1-acyl-sn-glycerol-3-phosphate acyltransferase (1-18:1, 2-16:1), ER membrane (r_2338), EC 2.3.1.23, 2.3.1.51
   palmitoleoyl-CoA(4-) + 1-acyl-sn-glycerol 3-phosphate (18:1) => coenzyme A + phosphatidate (1-18:1, 2-16:1)  (endoplasmic reticulum membrane)
   Genes: ALE1 [A0A0A8LDD9_9SACH]

87. PA phosphatase (1-18:1, 2-16:1), ER membrane (r_2350), EC 3.1.3.4
   H2O + phosphatidate (1-18:1, 2-16:1) => phosphate + diglyceride (1-18:1, 2-16:1)  (endoplasmic reticulum membrane)
   Genes: PAH1 [A0A0A8L657_9SACH]

88. DAG kinase (1-18:1, 2-16:1), ER membrane (r_2515), EC 2.7.1.174
   diglyceride (1-18:1, 2-16:1) + CTP => H+ + phosphatidate (1-18:1, 2-16:1) + CDP  (endoplasmic reticulum membrane)
   Genes: DGK1 [A0A0A8LC96_9SACH]

89. CDP-diacylglycerol synthase (1-18:1, 2-16:1), ER membrane (r_2435), EC 2.7.7.41
   H+ + phosphatidate (1-18:1, 2-16:1) + CTP <=> diphosphate + CDP-diacylglycerol (1-18:1, 2-16:1)  (endoplasmic reticulum membrane)
   Genes: CDS1 [A0A0A8LC08_9SACH]

90. PS synthase (1-18:1, 2-16:1), ER membrane (r_2449), EC 2.7.8.8
   CDP-diacylglycerol (1-18:1, 2-16:1) + L-serine => H+ + CMP + phosphatidyl-L-serine (1-18:1, 2-16:1)  (endoplasmic reticulum membrane)
   Genes: CHO1 [A0A0A8LA81_9SACH]

91. PI synthase (1-18:1, 2-16:1), ER membrane (r_2457), EC 2.7.8.11
   CDP-diacylglycerol (1-18:1, 2-16:1) + myo-inositol => H+ + CMP + 1-phosphatidyl-1D-myo-inositol (1-18:1, 2-16:1)  (endoplasmic reticulum membrane)
   Genes: PIS1 [A0A0A8L725_9SACH]

92. ethanolaminephosphotransferase (1-18:1, 2-16:1), ER membrane (r_2523), EC 2.7.8.1, 2.7.8.2
   diglyceride (1-18:1, 2-16:1) + CDP-ethanolamine => H+ + CMP + phosphatidylethanolamine (1-18:1, 2-16:1)  (endoplasmic reticulum membrane)
   Genes: EPT1 [YHR123W]

93. PE methyltransferase (1-18:1, 2-16:1), ER membrane (r_2491), EC 2.1.1.17, 2.1.1.71
   S-adenosyl-L-methionine + phosphatidylethanolamine (1-18:1, 2-16:1) => H+ + S-adenosyl-L-homocysteine + phosphatidyl-N-methylethanolamine (1-18:1, 2-16:1)  (endoplasmic reticulum membrane)
   Genes: CHO2 [A0A0A8LDB3_9SACH] or OPI3 [A0A0A8LCM1_9SACH]

94. phosphatidyl-N-methylethanolamine methyltransferase (1-18:1, 2-16:1), ER membrane (r_2499), EC 2.1.1.17, 2.1.1.71
   S-adenosyl-L-methionine + phosphatidyl-N-methylethanolamine (1-18:1, 2-16:1) => H+ + S-adenosyl-L-homocysteine + phosphatidyl-N,N-dimethylethanolamine (1-18:1, 2-16:1)  (endoplasmic reticulum membrane)
   Genes: OPI3 [A0A0A8LCM1_9SACH]

95. phosphatidyl-N,N-dimethylethanolamine methyltransferase (1-18:1, 2-16:1), ER membrane (r_2507), EC 2.1.1.17, 2.1.1.71
   S-adenosyl-L-methionine + phosphatidyl-N,N-dimethylethanolamine (1-18:1, 2-16:1) => H+ + S-adenosyl-L-homocysteine + phosphatidylcholine (1-18:1, 2-16:1)  (endoplasmic reticulum membrane)
   Genes: OPI3 [A0A0A8LCM1_9SACH]

96. PC phospholipase B (1-18:1, 2-16:1), ER membrane (r_3025), EC 3.1.1.5
   H2O + phosphatidylcholine (1-18:1, 2-16:1) => H+ + palmitoleate + 1-acylglycerophosphocholine (18:1)  (endoplasmic reticulum membrane)
   Genes: NTE1 [A0A0A8L0A3_9SACH]

97. LPC phospholipase B (18:1), ER membrane (r_3033), EC 3.1.1.5
   H2O + 1-acylglycerophosphocholine (18:1) => H+ + oleate + sn-glycero-3-phosphocholine  (endoplasmic reticulum membrane)
   Genes: NTE1 [A0A0A8L0A3_9SACH]

98. cholinephosphotransferase (1-18:1, 2-16:1), ER membrane (r_2531), EC 2.7.8.1, 2.7.8.2
   diglyceride (1-18:1, 2-16:1) + CDP-choline => H+ + CMP + phosphatidylcholine (1-18:1, 2-16:1)  (endoplasmic reticulum membrane)
   Genes: EPT1 [YHR123W] or CPT1 [A0A0A8LDR5_9SACH]

99. 1-acyl-sn-glycerol-3-phosphate acyltransferase (1-18:1, 2-18:1), ER membrane (r_2339), EC 2.3.1.23, 2.3.1.51
   oleoyl-CoA + 1-acyl-sn-glycerol 3-phosphate (18:1) => coenzyme A + phosphatidate (1-18:1, 2-18:1)  (endoplasmic reticulum membrane)
   Genes: SLC1 [A0A0A8L7D0_9SACH] or ALE1 [A0A0A8LDD9_9SACH]

100. PA phosphatase (1-18:1, 2-18:1), ER membrane (r_2351), EC 3.1.3.4
   H2O + phosphatidate (1-18:1, 2-18:1) => phosphate + diglyceride (1-18:1, 2-18:1)  (endoplasmic reticulum membrane)
   Genes: PAH1 [A0A0A8L657_9SACH]

101. DAG kinase (1-18:1, 2-18:1), ER membrane (r_2519), EC 2.7.1.174
   diglyceride (1-18:1, 2-18:1) + CTP => H+ + phosphatidate (1-18:1, 2-18:1) + CDP  (endoplasmic reticulum membrane)
   Genes: DGK1 [A0A0A8LC96_9SACH]

102. CDP-diacylglycerol synthase (1-18:1, 2-18:1), ER membrane (r_2439), EC 2.7.7.41
   H+ + phosphatidate (1-18:1, 2-18:1) + CTP <=> diphosphate + CDP-diacylglycerol (1-18:1, 2-18:1)  (endoplasmic reticulum membrane)
   Genes: CDS1 [A0A0A8LC08_9SACH]

103. PS synthase (1-18:1, 2-18:1), ER membrane (r_2453), EC 2.7.8.8
   CDP-diacylglycerol (1-18:1, 2-18:1) + L-serine => H+ + CMP + phosphatidyl-L-serine (1-18:1, 2-18:1)  (endoplasmic reticulum membrane)
   Genes: CHO1 [A0A0A8LA81_9SACH]

104. PI synthase (1-18:1, 2-18:1), ER membrane (r_2461), EC 2.7.8.11
   CDP-diacylglycerol (1-18:1, 2-18:1) + myo-inositol => H+ + CMP + 1-phosphatidyl-1D-myo-inositol (1-18:1, 2-18:1)  (endoplasmic reticulum membrane)
   Genes: PIS1 [A0A0A8L725_9SACH]

105. ethanolaminephosphotransferase (1-18:1, 2-18:1), ER membrane (r_2527), EC 2.7.8.1, 2.7.8.2
   diglyceride (1-18:1, 2-18:1) + CDP-ethanolamine => H+ + CMP + phosphatidylethanolamine (1-18:1, 2-18:1)  (endoplasmic reticulum membrane)
   Genes: EPT1 [YHR123W]

106. PE methyltransferase (1-18:1, 2-18:1), ER membrane (r_2495), EC 2.1.1.17, 2.1.1.71
   S-adenosyl-L-methionine + phosphatidylethanolamine (1-18:1, 2-18:1) => H+ + S-adenosyl-L-homocysteine + phosphatidyl-N-methylethanolamine (1-18:1, 2-18:1)  (endoplasmic reticulum membrane)
   Genes: CHO2 [A0A0A8LDB3_9SACH] or OPI3 [A0A0A8LCM1_9SACH]

107. phosphatidyl-N-methylethanolamine methyltransferase (1-18:1, 2-18:1), ER membrane (r_2503), EC 2.1.1.17, 2.1.1.71
   S-adenosyl-L-methionine + phosphatidyl-N-methylethanolamine (1-18:1, 2-18:1) => H+ + S-adenosyl-L-homocysteine + phosphatidyl-N,N-dimethylethanolamine (1-18:1, 2-18:1)  (endoplasmic reticulum membrane)
   Genes: OPI3 [A0A0A8LCM1_9SACH]

108. phosphatidyl-N,N-dimethylethanolamine methyltransferase (1-18:1, 2-18:1), ER membrane (r_2511), EC 2.1.1.17, 2.1.1.71
   S-adenosyl-L-methionine + phosphatidyl-N,N-dimethylethanolamine (1-18:1, 2-18:1) => H+ + S-adenosyl-L-homocysteine + phosphatidylcholine (1-18:1, 2-18:1)  (endoplasmic reticulum membrane)
   Genes: OPI3 [A0A0A8LCM1_9SACH]

109. PC phospholipase B (1-18:1, 2-18:1), ER membrane (r_3029), EC 3.1.1.5
   H2O + phosphatidylcholine (1-18:1, 2-18:1) => H+ + oleate + 1-acylglycerophosphocholine (18:1)  (endoplasmic reticulum membrane)
   Genes: NTE1 [A0A0A8L0A3_9SACH]

110. cholinephosphotransferase (1-18:1, 2-18:1), ER membrane (r_2535), EC 2.7.8.1, 2.7.8.2
   diglyceride (1-18:1, 2-18:1) + CDP-choline => H+ + CMP + phosphatidylcholine (1-18:1, 2-18:1)  (endoplasmic reticulum membrane)
   Genes: EPT1 [YHR123W] or CPT1 [A0A0A8LDR5_9SACH]

111. dihydroxyacetone phosphate acyltransferase (16:0), ER membrane (r_2312), EC 2.3.1.15, 2.3.1.42
   palmitoyl-CoA + dihydroxyacetone phosphate => coenzyme A + acylglycerone phosphate (16:0)  (endoplasmic reticulum membrane)
   Genes: SCT1 [A0A0A8L4Z5_9SACH] or GPT2 [YKR067W]

112. acyl dhap reductase (16:0), ER membrane (r_2324), EC 1.1.1.101
   H+ + NADPH + acylglycerone phosphate (16:0) => NADP(+) + 1-acyl-sn-glycerol 3-phosphate (16:0)  (endoplasmic reticulum membrane)
   Genes: AYR1 [A0A0A8L8Y1_9SACH]

113. dihydroxyacetone phosphate acyltransferase (16:1), ER membrane (r_2313), EC 2.3.1.15, 2.3.1.42
   palmitoleoyl-CoA(4-) + dihydroxyacetone phosphate => coenzyme A + acylglycerone phosphate (16:1)  (endoplasmic reticulum membrane)
   Genes: SCT1 [A0A0A8L4Z5_9SACH] or GPT2 [YKR067W]

114. acyl dhap reductase (16:1), ER membrane (r_2325), EC 1.1.1.101
   H+ + NADPH + acylglycerone phosphate (16:1) => NADP(+) + 1-acyl-sn-glycerol 3-phosphate (16:1)  (endoplasmic reticulum membrane)
   Genes: AYR1 [A0A0A8L8Y1_9SACH]

115. dihydroxyacetone phosphate acyltransferase (18:0), ER membrane (r_2314), EC 2.3.1.15, 2.3.1.42
   stearoyl-CoA + dihydroxyacetone phosphate => coenzyme A + acylglycerone phosphate (18:0)  (endoplasmic reticulum membrane)
   Genes: GPT2 [YKR067W]

116. acyl dhap reductase (18:0), ER membrane (r_2326), EC 1.1.1.101
   H+ + NADPH + acylglycerone phosphate (18:0) => NADP(+) + 1-acyl-sn-glycerol 3-phosphate (18:0)  (endoplasmic reticulum membrane)
   Genes: AYR1 [A0A0A8L8Y1_9SACH]

117. dihydroxyacetone phosphate acyltransferase (18:1), ER membrane (r_2315), EC 2.3.1.15, 2.3.1.42
   oleoyl-CoA + dihydroxyacetone phosphate => coenzyme A + acylglycerone phosphate (18:1)  (endoplasmic reticulum membrane)
   Genes: GPT2 [YKR067W]

118. acyl dhap reductase (18:1), ER membrane (r_2327), EC 1.1.1.101
   H+ + NADPH + acylglycerone phosphate (18:1) => NADP(+) + 1-acyl-sn-glycerol 3-phosphate (18:1)  (endoplasmic reticulum membrane)
   Genes: AYR1 [A0A0A8L8Y1_9SACH]

119. glycerol-3-phosphate acyltransferase (16:0), lipid particle (r_2316), EC 2.3.1.15, 2.3.1.42
   glycerol 3-phosphate + palmitoyl-CoA => coenzyme A + 1-acyl-sn-glycerol 3-phosphate (16:0)  (lipid particle)
   Genes: GPT2 [YKR067W]

120. 1-acyl-sn-glycerol-3-phosphate acyltransferase (1-16:0, 2-18:1), lipid particle (r_2340), EC 2.3.1.51, 3.1.1.3
   oleoyl-CoA + 1-acyl-sn-glycerol 3-phosphate (16:0) => coenzyme A + phosphatidate (1-16:0, 2-18:1)  (lipid particle)
   Genes: SLC1 [A0A0A8L7D0_9SACH] or TGL4 [A0A0A8KYY9_9SACH] or TGL5 [YOR081C]

121. glycerol-3-phosphate acyltransferase (16:1), lipid particle (r_2317), EC 2.3.1.15, 2.3.1.42
   glycerol 3-phosphate + palmitoleoyl-CoA(4-) => coenzyme A + 1-acyl-sn-glycerol 3-phosphate (16:1)  (lipid particle)
   Genes: GPT2 [YKR067W]

122. 1-acyl-sn-glycerol-3-phosphate acyltransferase (1-16:1, 2-18:1), lipid particle (r_2341), EC 2.3.1.51, 3.1.1.3
   oleoyl-CoA + 1-acyl-sn-glycerol 3-phosphate (16:1) => coenzyme A + phosphatidate (1-16:1, 2-18:1)  (lipid particle)
   Genes: SLC1 [A0A0A8L7D0_9SACH] or TGL4 [A0A0A8KYY9_9SACH] or TGL5 [YOR081C]

123. glycerol-3-phosphate acyltransferase (18:0), lipid particle (r_2318), EC 2.3.1.15, 2.3.1.42
   glycerol 3-phosphate + stearoyl-CoA => coenzyme A + 1-acyl-sn-glycerol 3-phosphate (18:0)  (lipid particle)
   Genes: GPT2 [YKR067W]

124. 1-acyl-sn-glycerol-3-phosphate acyltransferase (1-18:0, 2-18:1), lipid particle (r_2342), EC 2.3.1.51, 3.1.1.3
   oleoyl-CoA + 1-acyl-sn-glycerol 3-phosphate (18:0) => coenzyme A + phosphatidate (1-18:0, 2-18:1)  (lipid particle)
   Genes: SLC1 [A0A0A8L7D0_9SACH] or TGL4 [A0A0A8KYY9_9SACH] or TGL5 [YOR081C]

125. glycerol-3-phosphate acyltransferase (18:1), lipid particle (r_2319), EC 2.3.1.15, 2.3.1.42
   glycerol 3-phosphate + oleoyl-CoA => coenzyme A + 1-acyl-sn-glycerol 3-phosphate (18:1)  (lipid particle)
   Genes: GPT2 [YKR067W]

126. 1-acyl-sn-glycerol-3-phosphate acyltransferase (1-18:1, 2-18:1), lipid particle (r_2343), EC 2.3.1.51, 3.1.1.3
   oleoyl-CoA + 1-acyl-sn-glycerol 3-phosphate (18:1) => coenzyme A + phosphatidate (1-18:1, 2-18:1)  (lipid particle)
   Genes: SLC1 [A0A0A8L7D0_9SACH] or TGL4 [A0A0A8KYY9_9SACH] or TGL5 [YOR081C]